# Probable phospholipid-transporting ATPase IC (gene ATP8B1, UniProt O43520, HMDBP01192, locus 18q21-q22|18q21.31); also called ATPase class I type 8B member 1, Familial intrahepatic cholestasis type 1 (part 2 of 22)

Organism: Homo sapiens

## Associated metabolites
PC(20:1(11Z)/P-18:1(9Z)); PC(20:2(11Z,14Z)/14:0); PC(20:2(11Z,14Z)/14:1(9Z)); PC(20:2(11Z,14Z)/15:0); PC(20:2(11Z,14Z)/16:0); PC(20:2(11Z,14Z)/16:1(9Z)); PC(20:2(11Z,14Z)/18:0); PC(20:2(11Z,14Z)/18:1(11Z)); PC(20:2(11Z,14Z)/18:1(9Z)); PC(20:2(11Z,14Z)/18:2(9Z,12Z)); PC(20:2(11Z,14Z)/18:3(6Z,9Z,12Z)); PC(20:2(11Z,14Z)/18:3(9Z,12Z,15Z)); PC(20:2(11Z,14Z)/18:4(6Z,9Z,12Z,15Z)); PC(20:2(11Z,14Z)/20:0); PC(20:2(11Z,14Z)/20:1(11Z)); PC(20:2(11Z,14Z)/20:2(11Z,14Z)); PC(20:2(11Z,14Z)/20:3(5Z,8Z,11Z)); PC(20:2(11Z,14Z)/20:3(8Z,11Z,14Z)); PC(20:2(11Z,14Z)/20:4(5Z,8Z,11Z,14Z)); PC(20:2(11Z,14Z)/20:4(8Z,11Z,14Z,17Z)); PC(20:2(11Z,14Z)/20:5(5Z,8Z,11Z,14Z,17Z)); PC(20:2(11Z,14Z)/22:0); PC(20:2(11Z,14Z)/22:1(13Z)); PC(20:2(11Z,14Z)/22:2(13Z,16Z)); PC(20:2(11Z,14Z)/22:4(7Z,10Z,13Z,16Z)); PC(20:2(11Z,14Z)/22:5(4Z,7Z,10Z,13Z,16Z)); PC(20:2(11Z,14Z)/22:5(7Z,10Z,13Z,16Z,19Z)); PC(20:2(11Z,14Z)/22:6(4Z,7Z,10Z,13Z,16Z,19Z)); PC(20:2(11Z,14Z)/24:0); PC(20:2(11Z,14Z)/24:1(15Z)); PC(20:2(11Z,14Z)/P-16:0); PC(20:2(11Z,14Z)/P-18:0); PC(20:2(11Z,14Z)/P-18:1(11Z)); PC(20:2(11Z,14Z)/P-18:1(9Z)); PC(20:3(5Z,8Z,11Z)/14:0); PC(20:3(5Z,8Z,11Z)/14:1(9Z)); PC(20:3(5Z,8Z,11Z)/15:0); PC(20:3(5Z,8Z,11Z)/16:0); PC(20:3(5Z,8Z,11Z)/16:1(9Z)); PC(20:3(5Z,8Z,11Z)/18:0); PC(20:3(5Z,8Z,11Z)/18:1(11Z)); PC(20:3(5Z,8Z,11Z)/18:1(9Z)); PC(20:3(5Z,8Z,11Z)/18:2(9Z,12Z)); PC(20:3(5Z,8Z,11Z)/18:3(6Z,9Z,12Z)); PC(20:3(5Z,8Z,11Z)/18:3(9Z,12Z,15Z)); PC(20:3(5Z,8Z,11Z)/18:4(6Z,9Z,12Z,15Z)); PC(20:3(5Z,8Z,11Z)/20:0); PC(20:3(5Z,8Z,11Z)/20:1(11Z)); PC(20:3(5Z,8Z,11Z)/20:2(11Z,14Z)); PC(20:3(5Z,8Z,11Z)/20:3(5Z,8Z,11Z)); PC(20:3(5Z,8Z,11Z)/20:3(8Z,11Z,14Z)); PC(20:3(5Z,8Z,11Z)/20:4(5Z,8Z,11Z,14Z)); PC(20:3(5Z,8Z,11Z)/20:4(8Z,11Z,14Z,17Z)); PC(20:3(5Z,8Z,11Z)/20:5(5Z,8Z,11Z,14Z,17Z)); PC(20:3(5Z,8Z,11Z)/22:0); PC(20:3(5Z,8Z,11Z)/22:1(13Z)); PC(20:3(5Z,8Z,11Z)/22:2(13Z,16Z)); PC(20:3(5Z,8Z,11Z)/22:4(7Z,10Z,13Z,16Z)); PC(20:3(5Z,8Z,11Z)/22:5(4Z,7Z,10Z,13Z,16Z)); PC(20:3(5Z,8Z,11Z)/22:5(7Z,10Z,13Z,16Z,19Z)); PC(20:3(5Z,8Z,11Z)/22:6(4Z,7Z,10Z,13Z,16Z,19Z)); PC(20:3(5Z,8Z,11Z)/24:0); PC(20:3(5Z,8Z,11Z)/24:1(15Z)); PC(20:3(5Z,8Z,11Z)/P-16:0); PC(20:3(5Z,8Z,11Z)/P-18:0); PC(20:3(5Z,8Z,11Z)/P-18:1(11Z)); PC(20:3(5Z,8Z,11Z)/P-18:1(9Z)); PC(20:3(8Z,11Z,14Z)/14:0); PC(20:3(8Z,11Z,14Z)/14:1(9Z)); PC(20:3(8Z,11Z,14Z)/15:0); PC(20:3(8Z,11Z,14Z)/16:0); PC(20:3(8Z,11Z,14Z)/16:1(9Z)); PC(20:3(8Z,11Z,14Z)/18:0); PC(20:3(8Z,11Z,14Z)/18:1(11Z)); PC(20:3(8Z,11Z,14Z)/18:1(9Z)); PC(20:3(8Z,11Z,14Z)/18:2(9Z,12Z)); PC(20:3(8Z,11Z,14Z)/18:3(6Z,9Z,12Z)); PC(20:3(8Z,11Z,14Z)/18:3(9Z,12Z,15Z)); PC(20:3(8Z,11Z,14Z)/18:4(6Z,9Z,12Z,15Z)); PC(20:3(8Z,11Z,14Z)/20:0); PC(20:3(8Z,11Z,14Z)/20:2(11Z,14Z)); PC(20:3(8Z,11Z,14Z)/20:3(5Z,8Z,11Z)); PC(20:3(8Z,11Z,14Z)/20:3(8Z,11Z,14Z)); PC(20:3(8Z,11Z,14Z)/20:4(5Z,8Z,11Z,14Z)); PC(20:3(8Z,11Z,14Z)/20:4(8Z,11Z,14Z,17Z)); PC(20:3(8Z,11Z,14Z)/20:5(5Z,8Z,11Z,14Z,17Z)); PC(20:3(8Z,11Z,14Z)/22:0); PC(20:3(8Z,11Z,14Z)/22:1(13Z)); PC(20:3(8Z,11Z,14Z)/22:2(13Z,16Z)); PC(20:3(8Z,11Z,14Z)/22:4(7Z,10Z,13Z,16Z)); PC(20:3(8Z,11Z,14Z)/22:5(4Z,7Z,10Z,13Z,16Z)); PC(20:3(8Z,11Z,14Z)/22:5(7Z,10Z,13Z,16Z,19Z)); PC(20:3(8Z,11Z,14Z)/22:6(4Z,7Z,10Z,13Z,16Z,19Z)); PC(20:3(8Z,11Z,14Z)/24:0); PC(20:3(8Z,11Z,14Z)/24:1(15Z)); PC(20:3(8Z,11Z,14Z)/P-16:0); PC(20:3(8Z,11Z,14Z)/P-18:0); PC(20:3(8Z,11Z,14Z)/P-18:1(11Z)); PC(20:3(8Z,11Z,14Z)/P-18:1(9Z)); PC(20:4(5Z,8Z,11Z,14Z)/14:0); PC(20:4(5Z,8Z,11Z,14Z)/14:1(9Z)); PC(20:4(5Z,8Z,11Z,14Z)/15:0); PC(20:4(5Z,8Z,11Z,14Z)/16:0); PC(20:4(5Z,8Z,11Z,14Z)/16:1(9Z)); PC(20:4(5Z,8Z,11Z,14Z)/18:0); PC(20:4(5Z,8Z,11Z,14Z)/18:1(11Z)); PC(20:4(5Z,8Z,11Z,14Z)/18:1(9Z)); PC(20:4(5Z,8Z,11Z,14Z)/18:2(9Z,12Z)); PC(20:4(5Z,8Z,11Z,14Z)/18:3(6Z,9Z,12Z)); PC(20:4(5Z,8Z,11Z,14Z)/18:3(9Z,12Z,15Z)); PC(20:4(5Z,8Z,11Z,14Z)/18:4(6Z,9Z,12Z,15Z)); PC(20:4(5Z,8Z,11Z,14Z)/20:0); PC(20:4(5Z,8Z,11Z,14Z)/20:1(11Z)); PC(20:4(5Z,8Z,11Z,14Z)/20:2(11Z,14Z)); PC(20:4(5Z,8Z,11Z,14Z)/20:3(5Z,8Z,11Z)); PC(20:4(5Z,8Z,11Z,14Z)/20:3(8Z,11Z,14Z)); PC(20:4(5Z,8Z,11Z,14Z)/20:4(5Z,8Z,11Z,14Z)); PC(20:4(5Z,8Z,11Z,14Z)/20:4(8Z,11Z,14Z,17Z)); PC(20:4(5Z,8Z,11Z,14Z)/20:5(5Z,8Z,11Z,14Z,17Z)); PC(20:4(5Z,8Z,11Z,14Z)/22:0); PC(20:4(5Z,8Z,11Z,14Z)/22:1(13Z)); PC(20:4(5Z,8Z,11Z,14Z)/22:2(13Z,16Z)); PC(20:4(5Z,8Z,11Z,14Z)/22:4(7Z,10Z,13Z,16Z)); PC(20:4(5Z,8Z,11Z,14Z)/22:5(4Z,7Z,10Z,13Z,16Z)); PC(20:4(5Z,8Z,11Z,14Z)/22:5(7Z,10Z,13Z,16Z,19Z)); PC(20:4(5Z,8Z,11Z,14Z)/22:6(4Z,7Z,10Z,13Z,16Z,19Z)); PC(20:4(5Z,8Z,11Z,14Z)/24:0); PC(20:4(5Z,8Z,11Z,14Z)/24:1(15Z)); PC(20:4(5Z,8Z,11Z,14Z)/P-16:0); PC(20:4(5Z,8Z,11Z,14Z)/P-18:0); PC(20:4(5Z,8Z,11Z,14Z)/P-18:1(11Z)); PC(20:4(5Z,8Z,11Z,14Z)/P-18:1(9Z)); PC(20:4(8Z,11Z,14Z,17Z)/14:0); PC(20:4(8Z,11Z,14Z,17Z)/14:1(9Z)); PC(20:4(8Z,11Z,14Z,17Z)/15:0); PC(20:4(8Z,11Z,14Z,17Z)/16:0); PC(20:4(8Z,11Z,14Z,17Z)/16:1(9Z)); PC(20:4(8Z,11Z,14Z,17Z)/18:0); PC(20:4(8Z,11Z,14Z,17Z)/18:1(11Z)); PC(20:4(8Z,11Z,14Z,17Z)/18:1(9Z)); PC(20:4(8Z,11Z,14Z,17Z)/18:2(9Z,12Z)); PC(20:4(8Z,11Z,14Z,17Z)/18:3(6Z,9Z,12Z)); PC(20:4(8Z,11Z,14Z,17Z)/18:3(9Z,12Z,15Z)); PC(20:4(8Z,11Z,14Z,17Z)/18:4(6Z,9Z,12Z,15Z)); PC(20:4(8Z,11Z,14Z,17Z)/20:0); PC(20:4(8Z,11Z,14Z,17Z)/20:1(11Z)); PC(20:4(8Z,11Z,14Z,17Z)/20:2(11Z,14Z)); PC(20:4(8Z,11Z,14Z,17Z)/20:3(5Z,8Z,11Z)); PC(20:4(8Z,11Z,14Z,17Z)/20:3(8Z,11Z,14Z)); PC(20:4(8Z,11Z,14Z,17Z)/20:4(5Z,8Z,11Z,14Z)); PC(20:4(8Z,11Z,14Z,17Z)/20:4(8Z,11Z,14Z,17Z)); PC(20:4(8Z,11Z,14Z,17Z)/20:5(5Z,8Z,11Z,14Z,17Z)); PC(20:4(8Z,11Z,14Z,17Z)/22:0); PC(20:4(8Z,11Z,14Z,17Z)/22:1(13Z)); PC(20:4(8Z,11Z,14Z,17Z)/22:2(13Z,16Z)); PC(20:4(8Z,11Z,14Z,17Z)/22:4(7Z,10Z,13Z,16Z)); PC(20:4(8Z,11Z,14Z,17Z)/22:5(4Z,7Z,10Z,13Z,16Z)); PC(20:4(8Z,11Z,14Z,17Z)/22:5(7Z,10Z,13Z,16Z,19Z)); PC(20:4(8Z,11Z,14Z,17Z)/22:6(4Z,7Z,10Z,13Z,16Z,19Z)); PC(20:4(8Z,11Z,14Z,17Z)/24:0); PC(20:4(8Z,11Z,14Z,17Z)/24:1(15Z)); PC(20:4(8Z,11Z,14Z,17Z)/P-16:0); PC(20:4(8Z,11Z,14Z,17Z)/P-18:0); PC(20:4(8Z,11Z,14Z,17Z)/P-18:1(11Z)); PC(20:4(8Z,11Z,14Z,17Z)/P-18:1(9Z)); PC(20:5(5Z,8Z,11Z,14Z,17Z)/14:0); PC(20:5(5Z,8Z,11Z,14Z,17Z)/14:1(9Z)); PC(20:5(5Z,8Z,11Z,14Z,17Z)/15:0); PC(20:5(5Z,8Z,11Z,14Z,17Z)/16:0); PC(20:5(5Z,8Z,11Z,14Z,17Z)/16:1(9Z)); PC(20:5(5Z,8Z,11Z,14Z,17Z)/18:0); PC(20:5(5Z,8Z,11Z,14Z,17Z)/18:1(11Z)); PC(20:5(5Z,8Z,11Z,14Z,17Z)/18:1(9Z)); PC(20:5(5Z,8Z,11Z,14Z,17Z)/18:2(9Z,12Z)); PC(20:5(5Z,8Z,11Z,14Z,17Z)/18:3(6Z,9Z,12Z)); PC(20:5(5Z,8Z,11Z,14Z,17Z)/18:3(9Z,12Z,15Z)); PC(20:5(5Z,8Z,11Z,14Z,17Z)/18:4(6Z,9Z,12Z,15Z)); PC(20:5(5Z,8Z,11Z,14Z,17Z)/20:0); PC(20:5(5Z,8Z,11Z,14Z,17Z)/20:1(11Z)); PC(20:5(5Z,8Z,11Z,14Z,17Z)/20:2(11Z,14Z)); PC(20:5(5Z,8Z,11Z,14Z,17Z)/20:3(5Z,8Z,11Z)); PC(20:5(5Z,8Z,11Z,14Z,17Z)/20:3(8Z,11Z,14Z)); PC(20:5(5Z,8Z,11Z,14Z,17Z)/20:4(5Z,8Z,11Z,14Z)); PC(20:5(5Z,8Z,11Z,14Z,17Z)/20:4(8Z,11Z,14Z,17Z)); PC(20:5(5Z,8Z,11Z,14Z,17Z)/20:5(5Z,8Z,11Z,14Z,17Z)); PC(20:5(5Z,8Z,11Z,14Z,17Z)/22:0); PC(20:5(5Z,8Z,11Z,14Z,17Z)/22:1(13Z)); PC(20:5(5Z,8Z,11Z,14Z,17Z)/22:2(13Z,16Z)); PC(20:5(5Z,8Z,11Z,14Z,17Z)/22:4(7Z,10Z,13Z,16Z)); PC(20:5(5Z,8Z,11Z,14Z,17Z)/22:5(4Z,7Z,10Z,13Z,16Z)); PC(20:5(5Z,8Z,11Z,14Z,17Z)/22:5(7Z,10Z,13Z,16Z,19Z)); PC(20:5(5Z,8Z,11Z,14Z,17Z)/22:6(4Z,7Z,10Z,13Z,16Z,19Z)); PC(20:5(5Z,8Z,11Z,14Z,17Z)/24:0); PC(20:5(5Z,8Z,11Z,14Z,17Z)/24:1(15Z)); PC(20:5(5Z,8Z,11Z,14Z,17Z)/P-16:0); PC(20:5(5Z,8Z,11Z,14Z,17Z)/P-18:0); PC(20:5(5Z,8Z,11Z,14Z,17Z)/P-18:1(11Z)); PC(20:5(5Z,8Z,11Z,14Z,17Z)/P-18:1(9Z)); PC(22:0/14:0); PC(22:0/14:1(9Z)); PC(22:0/15:0); PC(22:0/16:0); PC(22:0/16:1(9Z)); PC(22:0/18:0); PC(22:0/18:1(11Z)); PC(22:0/18:1(9Z)); PC(22:0/18:2(9Z,12Z)); PC(22:0/18:3(6Z,9Z,12Z)); PC(22:0/18:3(9Z,12Z,15Z)); PC(22:0/18:4(6Z,9Z,12Z,15Z)); PC(22:0/20:0); PC(22:0/20:1(11Z)); PC(22:0/20:2(11Z,14Z)); PC(22:0/20:3(5Z,8Z,11Z)); PC(22:0/20:3(8Z,11Z,14Z)); PC(22:0/20:4(5Z,8Z,11Z,14Z)); PC(22:0/20:4(8Z,11Z,14Z,17Z)); PC(22:0/20:5(5Z,8Z,11Z,14Z,17Z)); PC(22:0/22:0); PC(22:0/22:1(13Z)); PC(22:0/22:2(13Z,16Z)); PC(22:0/22:4(7Z,10Z,13Z,16Z)); PC(22:0/22:5(4Z,7Z,10Z,13Z,16Z)); PC(22:0/22:5(7Z,10Z,13Z,16Z,19Z)); PC(22:0/22:6(4Z,7Z,10Z,13Z,16Z,19Z)); PC(22:0/24:0); PC(22:0/24:1(15Z)); PC(22:0/P-16:0); PC(22:0/P-18:0); PC(22:0/P-18:1(11Z)); PC(22:0/P-18:1(9Z)); PC(22:1(13Z)/14:0); PC(22:1(13Z)/14:1(9Z)); PC(22:1(13Z)/15:0); PC(22:1(13Z)/16:0); PC(22:1(13Z)/16:1(9Z)); PC(22:1(13Z)/18:0); PC(22:1(13Z)/18:1(9Z)); PC(22:1(13Z)/18:2(9Z,12Z)); PC(22:1(13Z)/18:3(6Z,9Z,12Z)); PC(22:1(13Z)/18:3(9Z,12Z,15Z)); PC(22:1(13Z)/18:4(6Z,9Z,12Z,15Z)); PC(22:1(13Z)/20:0); PC(22:1(13Z)/20:1(11Z)); PC(22:1(13Z)/20:2(11Z,14Z)); PC(22:1(13Z)/20:3(5Z,8Z,11Z)); PC(22:1(13Z)/20:3(8Z,11Z,14Z)); PC(22:1(13Z)/20:4(5Z,8Z,11Z,14Z)); PC(22:1(13Z)/20:4(8Z,11Z,14Z,17Z)); PC(22:1(13Z)/20:5(5Z,8Z,11Z,14Z,17Z)); PC(22:1(13Z)/22:0); PC(22:1(13Z)/22:1(13Z)); PC(22:1(13Z)/22:2(13Z,16Z)); PC(22:1(13Z)/22:4(7Z,10Z,13Z,16Z)); PC(22:1(13Z)/22:5(4Z,7Z,10Z,13Z,16Z)); PC(22:1(13Z)/22:5(7Z,10Z,13Z,16Z,19Z)); PC(22:1(13Z)/22:6(4Z,7Z,10Z,13Z,16Z,19Z)); PC(22:1(13Z)/24:0); PC(22:1(13Z)/24:1(15Z)); PC(22:1(13Z)/P-16:0); PC(22:1(13Z)/P-18:0); PC(22:1(13Z)/P-18:1(11Z)); PC(22:1(13Z)/P-18:1(9Z)); PC(22:2(13Z,16Z)/14:0); PC(22:2(13Z,16Z)/14:1(9Z)); PC(22:2(13Z,16Z)/15:0); PC(22:2(13Z,16Z)/16:0); PC(22:2(13Z,16Z)/16:1(9Z)); PC(22:2(13Z,16Z)/18:0); PC(22:2(13Z,16Z)/18:1(11Z)); PC(22:2(13Z,16Z)/18:1(9Z)); PC(22:2(13Z,16Z)/18:2(9Z,12Z)); PC(22:2(13Z,16Z)/18:3(6Z,9Z,12Z)); PC(22:2(13Z,16Z)/18:3(9Z,12Z,15Z)); PC(22:2(13Z,16Z)/18:4(6Z,9Z,12Z,15Z)); PC(22:2(13Z,16Z)/20:0); PC(22:2(13Z,16Z)/20:1(11Z)); PC(22:2(13Z,16Z)/20:2(11Z,14Z)); PC(22:2(13Z,16Z)/20:3(5Z,8Z,11Z)); PC(22:2(13Z,16Z)/20:3(8Z,11Z,14Z)); PC(22:2(13Z,16Z)/20:4(5Z,8Z,11Z,14Z)); PC(22:2(13Z,16Z)/20:4(8Z,11Z,14Z,17Z)); PC(22:2(13Z,16Z)/20:5(5Z,8Z,11Z,14Z,17Z)); PC(22:2(13Z,16Z)/22:0); PC(22:2(13Z,16Z)/22:1(13Z)); PC(22:2(13Z,16Z)/22:2(13Z,16Z)); PC(22:2(13Z,16Z)/22:4(7Z,10Z,13Z,16Z)); PC(22:2(13Z,16Z)/22:5(4Z,7Z,10Z,13Z,16Z)); PC(22:2(13Z,16Z)/22:5(7Z,10Z,13Z,16Z,19Z)); PC(22:2(13Z,16Z)/22:6(4Z,7Z,10Z,13Z,16Z,19Z)); PC(22:2(13Z,16Z)/24:0); PC(22:2(13Z,16Z)/24:1(15Z)); PC(22:2(13Z,16Z)/P-16:0); PC(22:2(13Z,16Z)/P-18:0); PC(22:2(13Z,16Z)/P-18:1(11Z)); PC(22:2(13Z,16Z)/P-18:1(9Z)); PC(22:4(7Z,10Z,13Z,16Z)/14:0); PC(22:4(7Z,10Z,13Z,16Z)/14:1(9Z)); PC(22:4(7Z,10Z,13Z,16Z)/15:0); PC(22:4(7Z,10Z,13Z,16Z)/16:0); PC(22:4(7Z,10Z,13Z,16Z)/16:1(9Z)); PC(22:4(7Z,10Z,13Z,16Z)/18:0); PC(22:4(7Z,10Z,13Z,16Z)/18:1(11Z)); PC(22:4(7Z,10Z,13Z,16Z)/18:1(9Z)); PC(22:4(7Z,10Z,13Z,16Z)/18:2(9Z,12Z)); PC(22:4(7Z,10Z,13Z,16Z)/18:3(6Z,9Z,12Z)); PC(22:4(7Z,10Z,13Z,16Z)/18:3(9Z,12Z,15Z)); PC(22:4(7Z,10Z,13Z,16Z)/18:4(6Z,9Z,12Z,15Z)); PC(22:4(7Z,10Z,13Z,16Z)/20:0); PC(22:4(7Z,10Z,13Z,16Z)/20:1(11Z)); PC(22:4(7Z,10Z,13Z,16Z)/20:2(11Z,14Z)); PC(22:4(7Z,10Z,13Z,16Z)/20:3(5Z,8Z,11Z)); PC(22:4(7Z,10Z,13Z,16Z)/20:3(8Z,11Z,14Z)); PC(22:4(7Z,10Z,13Z,16Z)/20:4(5Z,8Z,11Z,14Z)); PC(22:4(7Z,10Z,13Z,16Z)/20:4(8Z,11Z,14Z,17Z)); PC(22:4(7Z,10Z,13Z,16Z)/20:5(5Z,8Z,11Z,14Z,17Z)); PC(22:4(7Z,10Z,13Z,16Z)/22:0); PC(22:4(7Z,10Z,13Z,16Z)/22:1(13Z)); PC(22:4(7Z,10Z,13Z,16Z)/22:2(13Z,16Z)); PC(22:4(7Z,10Z,13Z,16Z)/22:4(7Z,10Z,13Z,16Z)); PC(22:4(7Z,10Z,13Z,16Z)/22:5(4Z,7Z,10Z,13Z,16Z)); PC(22:4(7Z,10Z,13Z,16Z)/22:5(7Z,10Z,13Z,16Z,19Z)); PC(22:4(7Z,10Z,13Z,16Z)/22:6(4Z,7Z,10Z,13Z,16Z,19Z)); PC(22:4(7Z,10Z,13Z,16Z)/24:0); PC(22:4(7Z,10Z,13Z,16Z)/24:1(15Z)); PC(22:4(7Z,10Z,13Z,16Z)/P-16:0); PC(22:4(7Z,10Z,13Z,16Z)/P-18:0); PC(22:4(7Z,10Z,13Z,16Z)/P-18:1(11Z)); PC(22:4(7Z,10Z,13Z,16Z)/P-18:1(9Z)); PC(22:5(4Z,7Z,10Z,13Z,16Z)/14:0); PC(22:5(4Z,7Z,10Z,13Z,16Z)/14:1(9Z)); PC(22:5(4Z,7Z,10Z,13Z,16Z)/15:0); PC(22:5(4Z,7Z,10Z,13Z,16Z)/16:0); PC(22:5(4Z,7Z,10Z,13Z,16Z)/16:1(9Z)); PC(22:5(4Z,7Z,10Z,13Z,16Z)/18:0); PC(22:5(4Z,7Z,10Z,13Z,16Z)/18:1(11Z)); PC(22:5(4Z,7Z,10Z,13Z,16Z)/18:1(9Z)); PC(22:5(4Z,7Z,10Z,13Z,16Z)/18:2(9Z,12Z)); PC(22:5(4Z,7Z,10Z,13Z,16Z)/18:3(6Z,9Z,12Z)); PC(22:5(4Z,7Z,10Z,13Z,16Z)/18:3(9Z,12Z,15Z)); PC(22:5(4Z,7Z,10Z,13Z,16Z)/18:4(6Z,9Z,12Z,15Z)); PC(22:5(4Z,7Z,10Z,13Z,16Z)/20:0); PC(22:5(4Z,7Z,10Z,13Z,16Z)/20:1(11Z)); PC(22:5(4Z,7Z,10Z,13Z,16Z)/20:2(11Z,14Z)); PC(22:5(4Z,7Z,10Z,13Z,16Z)/20:3(5Z,8Z,11Z)); PC(22:5(4Z,7Z,10Z,13Z,16Z)/20:3(8Z,11Z,14Z)); PC(22:5(4Z,7Z,10Z,13Z,16Z)/20:4(5Z,8Z,11Z,14Z)); PC(22:5(4Z,7Z,10Z,13Z,16Z)/20:4(8Z,11Z,14Z,17Z)); PC(22:5(4Z,7Z,10Z,13Z,16Z)/20:5(5Z,8Z,11Z,14Z,17Z)); PC(22:5(4Z,7Z,10Z,13Z,16Z)/22:0); PC(22:5(4Z,7Z,10Z,13Z,16Z)/22:1(13Z)); PC(22:5(4Z,7Z,10Z,13Z,16Z)/22:2(13Z,16Z)); PC(22:5(4Z,7Z,10Z,13Z,16Z)/22:4(7Z,10Z,13Z,16Z)); PC(22:5(4Z,7Z,10Z,13Z,16Z)/22:5(4Z,7Z,10Z,13Z,16Z)); PC(22:5(4Z,7Z,10Z,13Z,16Z)/22:5(7Z,10Z,13Z,16Z,19Z)); PC(22:5(4Z,7Z,10Z,13Z,16Z)/22:6(4Z,7Z,10Z,13Z,16Z,19Z)); PC(22:5(4Z,7Z,10Z,13Z,16Z)/24:0); PC(22:5(4Z,7Z,10Z,13Z,16Z)/24:1(15Z)); PC(22:5(4Z,7Z,10Z,13Z,16Z)/P-16:0); PC(22:5(4Z,7Z,10Z,13Z,16Z)/P-18:0); PC(22:5(4Z,7Z,10Z,13Z,16Z)/P-18:1(11Z)); PC(22:5(4Z,7Z,10Z,13Z,16Z)/P-18:1(9Z)); PC(22:5(7Z,10Z,13Z,16Z,19Z)/14:0); PC(22:5(7Z,10Z,13Z,16Z,19Z)/14:1(9Z)); PC(22:5(7Z,10Z,13Z,16Z,19Z)/15:0); PC(22:5(7Z,10Z,13Z,16Z,19Z)/16:0); PC(22:5(7Z,10Z,13Z,16Z,19Z)/16:1(9Z)); PC(22:5(7Z,10Z,13Z,16Z,19Z)/18:0); PC(22:5(7Z,10Z,13Z,16Z,19Z)/18:1(11Z)); PC(22:5(7Z,10Z,13Z,16Z,19Z)/18:1(9Z)); PC(22:5(7Z,10Z,13Z,16Z,19Z)/18:2(9Z,12Z)); PC(22:5(7Z,10Z,13Z,16Z,19Z)/18:3(6Z,9Z,12Z)); PC(22:5(7Z,10Z,13Z,16Z,19Z)/18:3(9Z,12Z,15Z)); PC(22:5(7Z,10Z,13Z,16Z,19Z)/18:4(6Z,9Z,12Z,15Z)); PC(22:5(7Z,10Z,13Z,16Z,19Z)/20:0); PC(22:5(7Z,10Z,13Z,16Z,19Z)/20:1(11Z)); PC(22:5(7Z,10Z,13Z,16Z,19Z)/20:2(11Z,14Z)); PC(22:5(7Z,10Z,13Z,16Z,19Z)/20:3(5Z,8Z,11Z)); PC(22:5(7Z,10Z,13Z,16Z,19Z)/20:3(8Z,11Z,14Z)); PC(22:5(7Z,10Z,13Z,16Z,19Z)/20:4(5Z,8Z,11Z,14Z)); PC(22:5(7Z,10Z,13Z,16Z,19Z)/20:4(8Z,11Z,14Z,17Z)); PC(22:5(7Z,10Z,13Z,16Z,19Z)/20:5(5Z,8Z,11Z,14Z,17Z)); PC(22:5(7Z,10Z,13Z,16Z,19Z)/22:0); PC(22:5(7Z,10Z,13Z,16Z,19Z)/22:1(13Z)); PC(22:5(7Z,10Z,13Z,16Z,19Z)/22:2(13Z,16Z)); PC(22:5(7Z,10Z,13Z,16Z,19Z)/22:4(7Z,10Z,13Z,16Z)); PC(22:5(7Z,10Z,13Z,16Z,19Z)/22:5(4Z,7Z,10Z,13Z,16Z)); PC(22:5(7Z,10Z,13Z,16Z,19Z)/22:5(7Z,10Z,13Z,16Z,19Z)); PC(22:5(7Z,10Z,13Z,16Z,19Z)/22:6(4Z,7Z,10Z,13Z,16Z,19Z)); PC(22:5(7Z,10Z,13Z,16Z,19Z)/24:0); PC(22:5(7Z,10Z,13Z,16Z,19Z)/24:1(15Z)); PC(22:5(7Z,10Z,13Z,16Z,19Z)/P-16:0); PC(22:5(7Z,10Z,13Z,16Z,19Z)/P-18:0); PC(22:5(7Z,10Z,13Z,16Z,19Z)/P-18:1(11Z)); PC(22:5(7Z,10Z,13Z,16Z,19Z)/P-18:1(9Z)); PC(22:6(4Z,7Z,10Z,13Z,16Z,19Z)/14:0); PC(22:6(4Z,7Z,10Z,13Z,16Z,19Z)/14:1(9Z)); PC(22:6(4Z,7Z,10Z,13Z,16Z,19Z)/15:0); PC(22:6(4Z,7Z,10Z,13Z,16Z,19Z)/16:0); PC(22:6(4Z,7Z,10Z,13Z,16Z,19Z)/16:1(9Z)); PC(22:6(4Z,7Z,10Z,13Z,16Z,19Z)/18:0); PC(22:6(4Z,7Z,10Z,13Z,16Z,19Z)/18:1(11Z)); PC(22:6(4Z,7Z,10Z,13Z,16Z,19Z)/18:1(9Z)); PC(22:6(4Z,7Z,10Z,13Z,16Z,19Z)/18:2(9Z,12Z)); PC(22:6(4Z,7Z,10Z,13Z,16Z,19Z)/18:3(6Z,9Z,12Z)); PC(22:6(4Z,7Z,10Z,13Z,16Z,19Z)/18:3(9Z,12Z,15Z)); PC(22:6(4Z,7Z,10Z,13Z,16Z,19Z)/18:4(6Z,9Z,12Z,15Z)); PC(22:6(4Z,7Z,10Z,13Z,16Z,19Z)/20:0); PC(22:6(4Z,7Z,10Z,13Z,16Z,19Z)/20:1(11Z)); PC(22:6(4Z,7Z,10Z,13Z,16Z,19Z)/20:2(11Z,14Z)); PC(22:6(4Z,7Z,10Z,13Z,16Z,19Z)/20:3(5Z,8Z,11Z)); PC(22:6(4Z,7Z,10Z,13Z,16Z,19Z)/20:3(8Z,11Z,14Z)); PC(22:6(4Z,7Z,10Z,13Z,16Z,19Z)/20:4(5Z,8Z,11Z,14Z)); PC(22:6(4Z,7Z,10Z,13Z,16Z,19Z)/20:4(8Z,11Z,14Z,17Z)); PC(22:6(4Z,7Z,10Z,13Z,16Z,19Z)/20:5(5Z,8Z,11Z,14Z,17Z)); PC(22:6(4Z,7Z,10Z,13Z,16Z,19Z)/22:0); PC(22:6(4Z,7Z,10Z,13Z,16Z,19Z)/22:1(13Z)); PC(22:6(4Z,7Z,10Z,13Z,16Z,19Z)/22:2(13Z,16Z)); PC(22:6(4Z,7Z,10Z,13Z,16Z,19Z)/22:4(7Z,10Z,13Z,16Z)); PC(22:6(4Z,7Z,10Z,13Z,16Z,19Z)/22:5(4Z,7Z,10Z,13Z,16Z)); PC(22:6(4Z,7Z,10Z,13Z,16Z,19Z)/22:5(7Z,10Z,13Z,16Z,19Z)); PC(22:6(4Z,7Z,10Z,13Z,16Z,19Z)/22:6(4Z,7Z,10Z,13Z,16Z,19Z)); PC(22:6(4Z,7Z,10Z,13Z,16Z,19Z)/24:0); PC(22:6(4Z,7Z,10Z,13Z,16Z,19Z)/24:1(15Z)); PC(22:6(4Z,7Z,10Z,13Z,16Z,19Z)/P-16:0); PC(22:6(4Z,7Z,10Z,13Z,16Z,19Z)/P-18:0); PC(22:6(4Z,7Z,10Z,13Z,16Z,19Z)/P-18:1(11Z)); PC(22:6(4Z,7Z,10Z,13Z,16Z,19Z)/P-18:1(9Z)); PC(24:0/14:0); PC(24:0/14:1(9Z)); PC(24:0/15:0); PC(24:0/16:0); PC(24:0/16:1(9Z)); PC(24:0/18:0); PC(24:0/18:1(11Z)); PC(24:0/18:1(9Z)); PC(24:0/18:2(9Z,12Z)); PC(24:0/18:3(6Z,9Z,12Z)); PC(24:0/18:3(9Z,12Z,15Z)); PC(24:0/18:4(6Z,9Z,12Z,15Z)); PC(24:0/20:0); PC(24:0/20:1(11Z)); PC(24:0/20:2(11Z,14Z)); PC(24:0/20:3(5Z,8Z,11Z)); PC(24:0/20:3(8Z,11Z,14Z)); PC(24:0/20:4(5Z,8Z,11Z,14Z)); PC(24:0/20:4(8Z,11Z,14Z,17Z)); PC(24:0/20:5(5Z,8Z,11Z,14Z,17Z)); PC(24:0/22:0); PC(24:0/22:1(13Z)); PC(24:0/22:2(13Z,16Z)); PC(24:0/22:4(7Z,10Z,13Z,16Z)); PC(24:0/22:5(4Z,7Z,10Z,13Z,16Z)); PC(24:0/22:5(7Z,10Z,13Z,16Z,19Z)); PC(24:0/22:6(4Z,7Z,10Z,13Z,16Z,19Z)); PC(24:0/24:0); PC(24:0/24:1(15Z)); PC(24:0/P-16:0); PC(24:0/P-18:0); PC(24:0/P-18:1(11Z)); PC(24:0/P-18:1(9Z)); PC(24:1(15Z)/14:0); PC(24:1(15Z)/14:1(9Z)); PC(24:1(15Z)/15:0); PC(24:1(15Z)/16:0); PC(24:1(15Z)/16:1(9Z)); PC(24:1(15Z)/18:0); PC(24:1(15Z)/18:1(11Z)); PC(24:1(15Z)/18:1(9Z)); PC(24:1(15Z)/18:2(9Z,12Z)); PC(24:1(15Z)/18:3(6Z,9Z,12Z)); PC(24:1(15Z)/18:3(9Z,12Z,15Z)); PC(24:1(15Z)/18:4(6Z,9Z,12Z,15Z)); PC(24:1(15Z)/20:0); PC(24:1(15Z)/20:1(11Z)); PC(24:1(15Z)/20:2(11Z,14Z)); PC(24:1(15Z)/20:3(5Z,8Z,11Z)); PC(24:1(15Z)/20:3(8Z,11Z,14Z)); PC(24:1(15Z)/20:4(5Z,8Z,11Z,14Z)); PC(24:1(15Z)/20:4(8Z,11Z,14Z,17Z)); PC(24:1(15Z)/20:5(5Z,8Z,11Z,14Z,17Z)); PC(24:1(15Z)/22:0); PC(24:1(15Z)/22:1(13Z)); PC(24:1(15Z)/22:2(13Z,16Z)); PC(24:1(15Z)/22:4(7Z,10Z,13Z,16Z)); PC(24:1(15Z)/22:5(4Z,7Z,10Z,13Z,16Z)); PC(24:1(15Z)/22:5(7Z,10Z,13Z,16Z,19Z)); PC(24:1(15Z)/22:6(4Z,7Z,10Z,13Z,16Z,19Z)); PC(24:1(15Z)/24:0); PC(24:1(15Z)/24:1(15Z)); PC(24:1(15Z)/P-16:0); PC(24:1(15Z)/P-18:0); PC(24:1(15Z)/P-18:1(11Z)); PC(24:1(15Z)/P-18:1(9Z)); PE(14:0/14:0); PE(14:0/14:1(9Z)); PE(14:0/15:0); PE(14:0/16:0); PE(14:0/16:1(9Z)); PE(14:0/18:0); PE(14:0/18:1(11Z)); PE(14:0/18:1(9Z)); PE(14:0/18:2(9Z,12Z)); PE(14:0/18:3(6Z,9Z,12Z)); PE(14:0/18:3(9Z,12Z,15Z)); PE(14:0/18:4(6Z,9Z,12Z,15Z)); PE(14:0/20:0); PE(14:0/20:1(11Z)); PE(14:0/20:2(11Z,14Z)); PE(14:0/20:3(5Z,8Z,11Z)); PE(14:0/20:3(8Z,11Z,14Z)); PE(14:0/20:4(5Z,8Z,11Z,14Z)); PE(14:0/20:4(8Z,11Z,14Z,17Z)); PE(14:0/20:5(5Z,8Z,11Z,14Z,17Z)); PE(14:0/22:0); PE(14:0/22:1(13Z)); PE(14:0/22:2(13Z,16Z)); PE(14:0/22:4(7Z,10Z,13Z,16Z)); PE(14:0/22:5(4Z,7Z,10Z,13Z,16Z)); PE(14:0/22:5(7Z,10Z,13Z,16Z,19Z)); PE(14:0/22:6(4Z,7Z,10Z,13Z,16Z,19Z)); PE(14:0/24:0); PE(14:0/24:1(15Z)); PE(14:0/P-16:0); PE(14:0/P-18:0); PE(14:0/P-18:1(11Z)); PE(14:0/P-18:1(9Z)); PE(14:1(9Z)/14:0); PE(14:1(9Z)/14:1(9Z)); PE(14:1(9Z)/15:0); PE(14:1(9Z)/16:0); PE(14:1(9Z)/16:1(9Z)); PE(14:1(9Z)/18:0); PE(14:1(9Z)/18:1(11Z)); PE(14:1(9Z)/18:1(9Z)); PE(14:1(9Z)/18:2(9Z,12Z)); PE(14:1(9Z)/18:3(6Z,9Z,12Z)); PE(14:1(9Z)/18:3(9Z,12Z,15Z)); PE(14:1(9Z)/18:4(6Z,9Z,12Z,15Z)); PE(14:1(9Z)/20:0); PE(14:1(9Z)/20:1(11Z)); PE(14:1(9Z)/20:2(11Z,14Z)); PE(14:1(9Z)/20:3(5Z,8Z,11Z)); PE(14:1(9Z)/20:3(8Z,11Z,14Z)); PE(14:1(9Z)/20:4(5Z,8Z,11Z,14Z)); PE(14:1(9Z)/20:4(8Z,11Z,14Z,17Z)); PE(14:1(9Z)/20:5(5Z,8Z,11Z,14Z,17Z)); PE(14:1(9Z)/22:0); PE(14:1(9Z)/22:1(13Z)); PE(14:1(9Z)/22:2(13Z,16Z)); PE(14:1(9Z)/22:4(7Z,10Z,13Z,16Z)); PE(14:1(9Z)/22:5(4Z,7Z,10Z,13Z,16Z)); PE(14:1(9Z)/22:5(7Z,10Z,13Z,16Z,19Z)); PE(14:1(9Z)/22:6(4Z,7Z,10Z,13Z,16Z,19Z)); PE(14:1(9Z)/24:0); PE(14:1(9Z)/24:1(15Z)); PE(14:1(9Z)/P-16:0); PE(14:1(9Z)/P-18:0); PE(14:1(9Z)/P-18:1(11Z)); PE(14:1(9Z)/P-18:1(9Z)); PE(15:0/14:0); PE(15:0/14:1(9Z)); PE(15:0/15:0); PE(15:0/16:0); PE(15:0/16:1(9Z)); PE(15:0/18:0); PE(15:0/18:1(11Z)); PE(15:0/18:1(9Z)); PE(15:0/18:2(9Z,12Z)); PE(15:0/18:3(6Z,9Z,12Z)); PE(15:0/18:3(9Z,12Z,15Z)); PE(15:0/18:4(6Z,9Z,12Z,15Z)); PE(15:0/20:0); PE(15:0/20:1(11Z)); PE(15:0/20:2(11Z,14Z)); PE(15:0/20:3(5Z,8Z,11Z)); PE(15:0/20:3(8Z,11Z,14Z)); PE(15:0/20:4(5Z,8Z,11Z,14Z)); PE(15:0/20:4(8Z,11Z,14Z,17Z)); PE(15:0/20:5(5Z,8Z,11Z,14Z,17Z)); PE(15:0/22:0); PE(15:0/22:1(13Z)); PE(15:0/22:2(13Z,16Z)); PE(15:0/22:4(7Z,10Z,13Z,16Z)); PE(15:0/22:5(4Z,7Z,10Z,13Z,16Z)); PE(15:0/22:5(7Z,10Z,13Z,16Z,19Z)); PE(15:0/22:6(4Z,7Z,10Z,13Z,16Z,19Z)); PE(15:0/24:0); PE(15:0/24:1(15Z)); PE(15:0/P-16:0); PE(15:0/P-18:0); PE(15:0/P-18:1(11Z)); PE(15:0/P-18:1(9Z)); PE(16:0/14:0); PE(16:0/14:1(9Z)); PE(16:0/15:0); PE(16:0/16:0); PE(16:0/16:1(9Z)); PE(16:0/18:0); PE(16:0/18:1(11Z)); PE(16:0/18:1(9Z)); PE(16:0/18:2(9Z,12Z)); PE(16:0/18:3(6Z,9Z,12Z)); PE(16:0/18:3(9Z,12Z,15Z)); PE(16:0/18:4(6Z,9Z,12Z,15Z)); PE(16:0/20:0); PE(16:0/20:1(11Z)); PE(16:0/20:2(11Z,14Z)); PE(16:0/20:3(5Z,8Z,11Z)); PE(16:0/20:3(8Z,11Z,14Z)); PE(16:0/20:4(5Z,8Z,11Z,14Z)); PE(16:0/20:4(8Z,11Z,14Z,17Z)); PE(16:0/20:5(5Z,8Z,11Z,14Z,17Z)); PE(16:0/22:0); PE(16:0/22:1(13Z)); PE(16:0/22:2(13Z,16Z)); PE(16:0/22:4(7Z,10Z,13Z,16Z)); PE(16:0/22:5(4Z,7Z,10Z,13Z,16Z)); PE(16:0/22:5(7Z,10Z,13Z,16Z,19Z)); PE(16:0/22:6(4Z,7Z,10Z,13Z,16Z,19Z)); PE(16:0/24:0); PE(16:0/24:1(15Z)); PE(16:0/P-16:0); PE(16:0/P-18:0); PE(16:0/P-18:1(11Z)); PE(16:0/P-18:1(9Z)); PE(16:1(9Z)/14:0); PE(16:1(9Z)/14:1(9Z)); PE(16:1(9Z)/15:0); PE(16:1(9Z)/16:0); PE(16:1(9Z)/16:1(9Z)); PE(16:1(9Z)/18:0); PE(16:1(9Z)/18:1(11Z)); PE(16:1(9Z)/18:1(9Z)); PE(16:1(9Z)/18:2(9Z,12Z)); PE(16:1(9Z)/18:3(6Z,9Z,12Z)); PE(16:1(9Z)/18:3(9Z,12Z,15Z)); PE(16:1(9Z)/18:4(6Z,9Z,12Z,15Z)); PE(16:1(9Z)/20:0); PE(16:1(9Z)/20:1(11Z)); PE(16:1(9Z)/20:2(11Z,14Z)); PE(16:1(9Z)/20:3(5Z,8Z,11Z)); PE(16:1(9Z)/20:3(8Z,11Z,14Z)); PE(16:1(9Z)/20:4(5Z,8Z,11Z,14Z)); PE(16:1(9Z)/20:4(8Z,11Z,14Z,17Z)); PE(16:1(9Z)/20:5(5Z,8Z,11Z,14Z,17Z)); PE(16:1(9Z)/22:0); PE(16:1(9Z)/22:1(13Z)); PE(16:1(9Z)/22:2(13Z,16Z)); PE(16:1(9Z)/22:4(7Z,10Z,13Z,16Z)); PE(16:1(9Z)/22:5(4Z,7Z,10Z,13Z,16Z)); PE(16:1(9Z)/22:5(7Z,10Z,13Z,16Z,19Z)); PE(16:1(9Z)/22:6(4Z,7Z,10Z,13Z,16Z,19Z)); PE(16:1(9Z)/24:0); PE(16:1(9Z)/24:1(15Z)); PE(16:1(9Z)/P-16:0); PE(16:1(9Z)/P-18:0); PE(16:1(9Z)/P-18:1(11Z)); PE(16:1(9Z)/P-18:1(9Z)); PE(18:0/14:0); PE(18:0/14:1(9Z)); PE(18:0/15:0); PE(18:0/16:0); PE(18:0/16:1(9Z)); PE(18:0/18:0); PE(18:0/18:1(11Z)); PE(18:0/18:1(9Z)); PE(18:0/18:2(9Z,12Z)); PE(18:0/18:3(6Z,9Z,12Z)); PE(18:0/18:3(9Z,12Z,15Z)); PE(18:0/18:4(6Z,9Z,12Z,15Z)); PE(18:0/20:0); PE(18:0/20:1(11Z)); PE(18:0/20:2(11Z,14Z)); PE(18:0/20:3(5Z,8Z,11Z)); PE(18:0/20:3(8Z,11Z,14Z)); PE(18:0/20:4(5Z,8Z,11Z,14Z)); PE(18:0/20:4(8Z,11Z,14Z,17Z)); PE(18:0/20:5(5Z,8Z,11Z,14Z,17Z)); PE(18:0/22:0); PE(18:0/22:1(13Z)); PE(18:0/22:2(13Z,16Z)); PE(18:0/22:4(7Z,10Z,13Z,16Z)); PE(18:0/22:5(4Z,7Z,10Z,13Z,16Z)); PE(18:0/22:5(7Z,10Z,13Z,16Z,19Z)); PE(18:0/22:6(4Z,7Z,10Z,13Z,16Z,19Z)); PE(18:0/24:0); PE(18:0/24:1(15Z)); PE(18:0/P-16:0); PE(18:0/P-18:0); PE(18:0/P-18:1(11Z)); PE(18:0/P-18:1(9Z)); PE(18:1(11Z)/14:0); PE(18:1(11Z)/14:1(9Z)); PE(18:1(11Z)/15:0); PE(18:1(11Z)/16:0); PE(18:1(11Z)/16:1(9Z)); PE(18:1(11Z)/18:0); PE(18:1(11Z)/18:1(11Z)); PE(18:1(11Z)/18:1(9Z)); PE(18:1(11Z)/18:2(9Z,12Z)); PE(18:1(11Z)/18:3(6Z,9Z,12Z)); PE(18:1(11Z)/18:3(9Z,12Z,15Z)); PE(18:1(11Z)/18:4(6Z,9Z,12Z,15Z)); PE(18:1(11Z)/20:0); PE(18:1(11Z)/20:1(11Z)); PE(18:1(11Z)/20:2(11Z,14Z)); PE(18:1(11Z)/20:3(5Z,8Z,11Z)); PE(18:1(11Z)/20:3(8Z,11Z,14Z)); PE(18:1(11Z)/20:4(5Z,8Z,11Z,14Z)); PE(18:1(11Z)/20:4(8Z,11Z,14Z,17Z)); PE(18:1(11Z)/20:5(5Z,8Z,11Z,14Z,17Z)); PE(18:1(11Z)/22:0); PE(18:1(11Z)/22:1(13Z)); PE(18:1(11Z)/22:2(13Z,16Z)); PE(18:1(11Z)/22:4(7Z,10Z,13Z,16Z)); PE(18:1(11Z)/22:5(4Z,7Z,10Z,13Z,16Z)); PE(18:1(11Z)/22:5(7Z,10Z,13Z,16Z,19Z)); PE(18:1(11Z)/22:6(4Z,7Z,10Z,13Z,16Z,19Z)); PE(18:1(11Z)/24:0)